model_cameo (sulheim/iKS1317): Glycine and Serine Metabolism
Organism: Streptomyces coelicolor A3(2)
9 reactions and 18 genes.
The model file names no subsystems; reactions are grouped by the subsystem or pathway that their identifiers have in BiGG, VMH, KEGG or MetaCyc, so a group may be only a fragment of its pathway.

- ATP + (R)-Glycerate -> D-Glycerate 2-phosphate + H+ + ADP in the cytoplasm. glycerate kinase (EC 2.7.1.165, 2.7.1.31), encoded by SCO2145 or SCO6466.
- 3-Phospho-D-glycerate + NAD+ -> H+ + 3-Phosphohydroxypyruvate + NADH in the cytoplasm. phosphoglycerate dehydrogenase (EC 1.1.1.95), encoded by SCO3478 or SCO5515.
- L-Glutamate + 3-Phosphohydroxypyruvate -> 2-Oxoglutarate + O-Phospho-L-serine in the cytoplasm. phosphoserine transaminase (EC 2.6.1.52), encoded by SCO4366.
- H2O + O-Phospho-L-serine -> Phosphate + L-Serine in the cytoplasm. phosphoserine phosphatase (L-serine) (EC 3.1.3.3), encoded by SCO1808 or SCO3691.
- L-Serine + 5,6,7,8-Tetrahydrofolate -> H2O + 5,10-Methylenetetrahydrofolate + Glycine in the cytoplasm. glycine hydroxymethyltransferase (EC 2.1.2.1), encoded by SCO4837 or SCO5470 or SCO5364.
- Acetyl-CoA + Glycine <-> CoA + L-2-Amino-3-oxobutanoate in the cytoplasm. glycine C-acetyltransferase (EC 2.3.1.29, 2.3.1.37), encoded by SCO6800.
- L-Serine -> Pyruvate + Ammonium in the cytoplasm. L-serine deaminase (EC 4.3.1.15, 4.3.1.17, 4.3.1.19), encoded by SCO5469 or SCO0821 or SCO4962 or SCO7292.
- L-Threonine + NAD+ -> H+ + L-2-Amino-3-oxobutanoate + NADH in the cytoplasm. L-threonine dehydrogenase (EC 1.1.1.103), encoded by SCO6799.
- L-Homoserine + NAD+ <-> L-Aspartate 4-semialdehyde + H+ + NADH in the cytoplasm. L-Homoserine:NAD+ oxidoreductase (EC 1.1.1.3), encoded by SCO0420 or SCO5354.

Genes: SCO4837, SCO5470, SCO5364, SCO6800, SCO2145, SCO6466, SCO3478, SCO5515, SCO4366, SCO1808, SCO3691, SCO5469, SCO0821, SCO4962, SCO7292, SCO6799, SCO0420, SCO5354